A KEGG organism pathway
Organism: Sinocyclocheilus anshuiensis (Eukaryotes > Animals > Fishes > Cypriniformes) (part 11 of 14)
The steps and any description are KEGG's general ones. This genome's genes are matched to them by orthology.

[Further reactions]
* (GlcNAc)2 (Man)5 (Asn)1 <=> (GlcNAc)3 (Man)5 (Asn)1. UDP-N-acetyl-D-glucosamine + G00012 <=> UDP + G00013 (R05983, EC 2.4.1.101). Catalysed by alpha-1,3-mannosyl-glycoprotein beta-1,2-N-acetylglucosaminyltransferase: 107677460, 107694344, mgat1a (107704759).
* (GalNAc)2 (GlcA)1 (S)2 <=> DWA-2. G12336 + H2O <=> DWA-2 + N-Acetylgalactosamine 4-sulfate (R07825, EC 3.2.1.35). Catalysed by hyaluronoglucosaminidase: spam1, 107659484, hyal2a, 107669627, 107669647, 107679458, 107679511, 107695624, 107696394, 107696458, 107698280, hyal6, hyal2b.
* Molybdoenzyme molybdenum cofactor <=> Thio-molybdenum cofactor. Molybdoenzyme molybdenum cofactor + L-Cysteine + Reduced acceptor + H+ <=> Thio-molybdenum cofactor + L-Alanine + H2O + Acceptor (R11583, EC 2.8.1.9). Catalysed by molybdenum cofactor sulfurtransferase: 107678503, 107698156.
* Dopamine <=> 3,4-Dihydroxyphenylacetaldehyde. Dopamine + H2O + Oxygen <=> 3,4-Dihydroxyphenylacetaldehyde + Ammonia + Hydrogen peroxide (R04300, EC 1.4.3.21, 1.4.3.4). Catalysed by monoamine oxidase: maoa, 107678040, 107688586, 107695498; primary-amine oxidase: 107658518, 107689706.
* Dopamine <=> 3-Methoxytyramine. S-Adenosyl-L-methionine + Dopamine <=> S-Adenosyl-L-homocysteine + 3-Methoxytyramine (R04301, EC 2.1.1.6). Catalysed by catechol O-methyltransferase: 107653432, 107674306, tomt (107679441), 107691365.
* 3-Methoxytyramine <=> 3-Methoxy-4-hydroxyphenylacetaldehyde. 3-Methoxytyramine + H2O + Oxygen <=> 3-Methoxy-4-hydroxyphenylacetaldehyde + Hydrogen peroxide + Ammonia (R04890, EC 1.4.3.4). Catalysed by monoamine oxidase: maoa, 107678040, 107688586, 107695498.
* 3-Methoxy-4-hydroxyphenylacetaldehyde <=> Homovanillate. 3-Methoxy-4-hydroxyphenylacetaldehyde + NAD+ + H2O <=> Homovanillate + NADH + H+ (R04888, EC 1.2.1.5). Catalysed by aldehyde dehydrogenase (NAD(P)+): aldh3b1.
* Homovanillate <=> 3,4-Dihydroxyphenylacetate. S-Adenosyl-L-methionine + 3,4-Dihydroxyphenylacetate <=> S-Adenosyl-L-homocysteine + Homovanillate (R03304, EC 2.1.1.6). Catalysed by catechol O-methyltransferase: 107653432, 107674306, tomt, 107691365.
* 3-Methoxy-4-hydroxyphenylacetaldehyde <=> Homovanillate. 3-Methoxy-4-hydroxyphenylacetaldehyde + NADP+ + H2O <=> Homovanillate + NADPH + H+ (R04889, EC 1.2.1.5). Catalysed by aldehyde dehydrogenase (NAD(P)+): aldh3b1.
* gamma-L-Glutamyl-L-cysteine <=> 5-Oxoproline + L-Cysteine (R02743, EC 4.3.2.9). Catalysed by gamma-glutamylcyclotransferase: ggcta (107655114), 107659081, ggctb (107673341).
* 5-Oxoproline <=> L-Glutamate. ATP + 5-Oxoproline + 2 H2O <=> ADP + Orthophosphate + L-Glutamate (R00251, EC 3.5.2.9). Catalysed by 5-oxoprolinase (ATP-hydrolysing): 107653252, oplah (107674627).
* Propanoate <=> Propanoyl-CoA. ATP + Propanoate + CoA <=> AMP + Diphosphate + Propanoyl-CoA (R00925, EC 6.2.1.1, 6.2.1.17). Catalysed by acetyl-CoA synthetase: 107654857, 107659259, 107666475, 107681393, 107687920, 107696615; propionyl-CoA synthetase: acss3 (107680029), 107694183.
* D-Tagatose 6-phosphate <=> D-Tagatose 1,6-bisphosphate. D-Tagatose 6-phosphate + ATP <=> D-Tagatose 1,6-bisphosphate + ADP (R03236, EC 2.7.1.11). Catalysed by 6-phosphofructokinase 1: 107667407, pfkmb, pfkla, pfkpb, 107681974, 107683490, pfkpa, pfkma, 107698463, pfklb.
* D-Tagatose 6-phosphate <=> D-Tagatose 1,6-bisphosphate. CTP + D-Tagatose 6-phosphate <=> CDP + D-Tagatose 1,6-bisphosphate (R03237, EC 2.7.1.11). Catalysed by 6-phosphofructokinase 1: 107667407, pfkmb, pfkla, pfkpb, 107681974, 107683490, pfkpa, pfkma, 107698463, pfklb.
* D-Tagatose 6-phosphate <=> D-Tagatose 1,6-bisphosphate. UTP + D-Tagatose 6-phosphate <=> UDP + D-Tagatose 1,6-bisphosphate (R03238, EC 2.7.1.11). Catalysed by 6-phosphofructokinase 1: 107667407, pfkmb, pfkla, pfkpb, 107681974, 107683490, pfkpa, pfkma, 107698463, pfklb.
* D-Tagatose 6-phosphate <=> D-Tagatose 1,6-bisphosphate. ITP + D-Tagatose 6-phosphate <=> IDP + D-Tagatose 1,6-bisphosphate (R03239, EC 2.7.1.11). Catalysed by 6-phosphofructokinase 1: 107667407, pfkmb, pfkla, pfkpb, 107681974, 107683490, pfkpa, pfkma, 107698463, pfklb.
* D-myo-Inositol 1,4,5-trisphosphate <=> 1D-myo-Inositol 1,4-bisphosphate. D-myo-Inositol 1,4,5-trisphosphate + H2O <=> 1D-myo-Inositol 1,4-bisphosphate + Orthophosphate (R03394, EC 3.1.3.56). Catalysed by inositol polyphosphate 5-phosphatase INPP5A: 107683877, inpp5a, 107702838; inositol polyphosphate 5-phosphatase INPP5J/K: 107662051, 107683418, 107686450, 107688649, 107701109, inpp5jb, 107704774.
* 1D-myo-Inositol 1,4-bisphosphate <=> myo-Inositol 4-phosphate. 1D-myo-Inositol 1,4-bisphosphate + H2O <=> myo-Inositol 4-phosphate + Orthophosphate (R03393, EC 3.1.3.57). Catalysed by inositol polyphosphate 1-phosphatase: inpp1.
* myo-Inositol 4-phosphate <=> myo-Inositol. myo-Inositol 4-phosphate + H2O <=> myo-Inositol + Orthophosphate (R01186, EC 3.1.3.25). Catalysed by myo-inositol-1(or 4)-monophosphatase: 107653789, impa2, 107674158, 107688552.
* D-myo-Inositol 1,4,5-trisphosphate <=> 1D-myo-Inositol 1,3,4,5-tetrakisphosphate. 1D-myo-Inositol 1,3,4,5-tetrakisphosphate + H2O <=> D-myo-Inositol 1,4,5-trisphosphate + Orthophosphate (R03434, EC 3.1.3.62). Catalysed by multiple inositol-polyphosphate phosphatase / 2,3-bisphosphoglycerate 3-phosphatase: minpp1b, minpp1a.
* 1D-myo-Inositol 1,3,4,5-tetrakisphosphate <=> 1D-myo-Inositol 1,3,4-trisphosphate. ATP + 1D-myo-Inositol 1,3,4-trisphosphate <=> ADP + 1D-myo-Inositol 1,3,4,5-tetrakisphosphate (R03428, EC 2.7.1.159). Catalysed by inositol-1,3,4-trisphosphate 5/6-kinase / inositol-tetrakisphosphate 1-kinase: 107659161, 107664466, 107665329, 107703450.
* D-myo-Inositol 1,4,5-trisphosphate <=> 1D-myo-Inositol 1,4,5,6-tetrakisphosphate. ATP + D-myo-Inositol 1,4,5-trisphosphate <=> ADP + 1D-myo-Inositol 1,4,5,6-tetrakisphosphate (R05800, EC 2.7.1.151). Catalysed by inositol-polyphosphate multikinase: 107654052, ipmka, 107676374, 107695532.
* 1D-myo-Inositol 1,4,5,6-tetrakisphosphate <=> 1D-myo-Inositol 1,3,4,5,6-pentakisphosphate. ATP + 1D-myo-Inositol 1,4,5,6-tetrakisphosphate <=> ADP + 1D-myo-Inositol 1,3,4,5,6-pentakisphosphate (R05801, EC 2.7.1.151). Catalysed by inositol-polyphosphate multikinase: 107654052, ipmka, 107676374, 107695532.
* Putrescine <=> 4-Aminobutyraldehyde. Putrescine + Oxygen + H2O <=> 4-Aminobutyraldehyde + Ammonia + Hydrogen peroxide (R01151, EC 1.4.3.22). Catalysed by diamine oxidase: 107667202, 107687273.
* 4-Aminobutyraldehyde <=> 4-Aminobutanoate. 4-Aminobutyraldehyde + NADP+ + H2O <=> 4-Aminobutanoate + NADPH + H+ (R01986, EC 1.2.1.3). Catalysed by aldehyde dehydrogenase (NAD+): 107657568, 107658477, 107661754, 107662045, aldh3a2a, 107693504, 107702922, 107704805; aldehyde dehydrogenase family 9 member A1: 107668102, aldh9a1b, 107695268; aldehyde dehydrogenase family 7 member A1: aldh7a1.
* 4-Aminobutyraldehyde <=> 4-Aminobutanoate. 4-Aminobutyraldehyde + NAD+ + H2O <=> 4-Aminobutanoate + NADH + H+ (R02549, EC 1.2.1.3). Catalysed by aldehyde dehydrogenase (NAD+): 107657568, 107658477, 107661754, 107662045, aldh3a2a, 107693504, 107702922, 107704805; aldehyde dehydrogenase family 9 member A1: 107668102, aldh9a1b, 107695268; aldehyde dehydrogenase family 7 member A1: aldh7a1.
* N-Methylputrescine <=> 1-Methylpyrrolinium. N-Methylputrescine + Oxygen + H+ <=> 1-Methylpyrrolinium + Hydrogen peroxide + Ammonia (R04027, EC 1.4.3.21). Catalysed by primary-amine oxidase: 107658518, 107689706.
* Putrescine <=> N-Acetylputrescine. Acetyl-CoA + Putrescine <=> CoA + N-Acetylputrescine (R01154, EC 2.3.1.57). Catalysed by diamine N-acetyltransferase: 107654216, 107654289, sat1a.1 (107654323), 107665519, 107665649, sat2a.1 (107683553), sat2b (107684390), 107701652, 107702052.
* Spermidine <=> Spermine. S-Adenosylmethioninamine + Spermidine <=> 5'-Methylthioadenosine + Spermine (R02869, EC 2.5.1.22). Catalysed by spermine synthase: 107669379, 107700049.
* 5-Hydroxy-L-tryptophan <=> 5-Hydroxy-N-formylkynurenine. 5-Hydroxy-L-tryptophan + Oxygen <=> 5-Hydroxy-N-formylkynurenine (R02702, EC 1.13.11.52). Catalysed by indoleamine 2,3-dioxygenase: 107665200, 107678376.
* 5-Hydroxy-N-formylkynurenine <=> 5-Hydroxykynurenine. 5-Hydroxy-N-formylkynurenine + H2O <=> 5-Hydroxykynurenine + Formate (R04911, EC 3.5.1.9). Catalysed by arylformamidase: afmid.
* L-Noradrenaline <=> 3,4-Dihydroxymandelaldehyde. L-Noradrenaline + H2O + Oxygen <=> 3,4-Dihydroxymandelaldehyde + Ammonia + Hydrogen peroxide (R02532, EC 1.4.3.4). Catalysed by monoamine oxidase: maoa, 107678040, 107688586, 107695498.
* 3,4-Dihydroxymandelaldehyde <=> L-Adrenaline. L-Adrenaline + H2O + Oxygen <=> 3,4-Dihydroxymandelaldehyde + Methylamine + Hydrogen peroxide (R02919, EC 1.4.3.4). Catalysed by monoamine oxidase: maoa, 107678040, 107688586, 107695498.
* L-Adrenaline <=> L-Metanephrine. S-Adenosyl-L-methionine + L-Adrenaline <=> S-Adenosyl-L-homocysteine + L-Metanephrine (R02920, EC 2.1.1.6). Catalysed by catechol O-methyltransferase: 107653432, 107674306, tomt, 107691365.
* L-Metanephrine <=> 3-Methoxy-4-hydroxyphenylglycolaldehyde. L-Metanephrine + H2O + Oxygen <=> 3-Methoxy-4-hydroxyphenylglycolaldehyde + Hydrogen peroxide + Methylamine (R04894, EC 1.4.3.4). Catalysed by monoamine oxidase: maoa, 107678040, 107688586, 107695498.
* 3-Methoxy-4-hydroxyphenylglycolaldehyde <=> 3-Methoxy-4-hydroxymandelate. 3-Methoxy-4-hydroxyphenylglycolaldehyde + NAD+ + H2O <=> 3-Methoxy-4-hydroxymandelate + NADH + H+ (R04891, EC 1.2.1.5). Catalysed by aldehyde dehydrogenase (NAD(P)+): aldh3b1.
* 3-Methoxy-4-hydroxyphenylglycolaldehyde <=> 3-Methoxy-4-hydroxymandelate. 3-Methoxy-4-hydroxyphenylglycolaldehyde + NADP+ + H2O <=> 3-Methoxy-4-hydroxymandelate + NADPH + H+ (R04892, EC 1.2.1.5). Catalysed by aldehyde dehydrogenase (NAD(P)+): aldh3b1.
* 3,4-Dihydroxymandelaldehyde <=> 3,4-Dihydroxyphenylethyleneglycol. 3,4-Dihydroxyphenylethyleneglycol + NAD+ <=> 3,4-Dihydroxymandelaldehyde + NADH + H+ (R04880, EC 1.1.1.1). Catalysed by S-(hydroxymethyl)glutathione dehydrogenase / alcohol dehydrogenase: 107662955, 107666441, adh8b, 107669098, 107680974, 107695031, 107696300.
* 3,4-Dihydroxyphenylethyleneglycol <=> 3-Methoxy-4-hydroxyphenylethyleneglycol. S-Adenosyl-L-methionine + 3,4-Dihydroxyphenylethyleneglycol <=> S-Adenosyl-L-homocysteine + 3-Methoxy-4-hydroxyphenylethyleneglycol (R04881, EC 2.1.1.6). Catalysed by catechol O-methyltransferase: 107653432, 107674306, tomt, 107691365.
* 3,4-Dihydroxymandelaldehyde <=> 3,4-Dihydroxymandelate. 3,4-Dihydroxymandelaldehyde + NAD+ + H2O <=> 3,4-Dihydroxymandelate + NADH + H+ (R04882, EC 1.2.1.5). Catalysed by aldehyde dehydrogenase (NAD(P)+): aldh3b1.
* 3,4-Dihydroxymandelate <=> 3-Methoxy-4-hydroxymandelate. S-Adenosyl-L-methionine + 3,4-Dihydroxymandelate <=> S-Adenosyl-L-homocysteine + 3-Methoxy-4-hydroxymandelate (R04887, EC 2.1.1.6). Catalysed by catechol O-methyltransferase: 107653432, 107674306, tomt, 107691365.
* 3,4-Dihydroxymandelaldehyde <=> 3,4-Dihydroxymandelate. 3,4-Dihydroxymandelaldehyde + NADP+ + H2O <=> 3,4-Dihydroxymandelate + NADPH + H+ (R04883, EC 1.2.1.5). Catalysed by aldehyde dehydrogenase (NAD(P)+): aldh3b1.
* L-Noradrenaline <=> L-Normetanephrine. S-Adenosyl-L-methionine + L-Noradrenaline <=> S-Adenosyl-L-homocysteine + L-Normetanephrine (R02534, EC 2.1.1.6). Catalysed by catechol O-methyltransferase: 107653432, 107674306, tomt, 107691365.
* L-Normetanephrine <=> 3-Methoxy-4-hydroxyphenylglycolaldehyde. L-Normetanephrine + H2O + Oxygen <=> 3-Methoxy-4-hydroxyphenylglycolaldehyde + Ammonia + Hydrogen peroxide (R04893, EC 1.4.3.4). Catalysed by monoamine oxidase: maoa, 107678040, 107688586, 107695498.
* L-Glutamate 5-semialdehyde <=> L-Glutamate. L-Glutamate 5-semialdehyde + NAD+ + H2O <=> L-Glutamate + NADH + H+ (R00245, EC 1.2.1.88). Catalysed by 1-pyrroline-5-carboxylate dehydrogenase: aldh4a1.
* 3'-Phosphoadenylyl sulfate <=> Adenylyl sulfate. 3'-Phosphoadenylyl sulfate + H2O <=> Adenylyl sulfate + Orthophosphate (R00508, EC 3.1.3.7). Catalysed by 3'(2'), 5'-bisphosphate nucleotidase: 107685791, 107695986; Golgi-resident PAP phosphatase: 107663252, bpnt2 (107675678).
* D-Galactose <=> Galactitol. D-Galactose + NADH + H+ <=> Galactitol + NAD+ (R01093, EC 1.1.1.21). Catalysed by aldehyde reductase: 107676933, 107690495.
* D-Galactose <=> Galactitol. D-Galactose + NADPH + H+ <=> Galactitol + NADP+ (R01095, EC 1.1.1.21). Catalysed by aldehyde reductase: 107676933, 107690495.
* UDP-alpha-D-galactose <=> Lactose. UDP-alpha-D-galactose + D-Glucose <=> UDP + Lactose (R00503, EC 2.4.1.22). Catalysed by beta-1,4-galactosyltransferase 1: 107665944, 107677371, 107692709, 107697619; beta-1,4-galactosyltransferase 2: 107657457, 107700994.
* Lactose <=> alpha-D-Glucose + D-Galactose. Lactose + H2O <=> alpha-D-Glucose + D-Galactose (R01678, EC 3.2.1.108, 3.2.1.23). Catalysed by lactase-phlorizin hydrolase: 107688954, 107704822; beta-galactosidase: glb1.
* Raffinose <=> Sucrose. Raffinose + H2O <=> D-Galactose + Sucrose (R01103, EC 3.2.1.22). Catalysed by alpha-galactosidase: gla (107680946).
* Melibiose <=> D-Glucose. Melibiose + H2O <=> D-Galactose + D-Glucose (R01101, EC 3.2.1.22). Catalysed by alpha-galactosidase: gla.
* D-Gal alpha 1->6D-Gal alpha 1->6D-Glucose <=> D-Galactose. D-Gal alpha 1->6D-Gal alpha 1->6D-Glucose + H2O <=> D-Galactose + Melibiose (R05549, EC 3.2.1.22). Catalysed by alpha-galactosidase: gla.
* Raffinose <=> Stachyose. Stachyose + H2O <=> Raffinose + D-Galactose (R03634, EC 3.2.1.22). Catalysed by alpha-galactosidase: gla.
* 1-Alkyl-2-acylglycerol <=> 1-Alkyl-2-acylglycerophosphoethanolamine. CDP-ethanolamine + 1-Alkyl-2-acylglycerol <=> CMP + 1-Alkyl-2-acylglycerophosphoethanolamine (R06364, EC 2.7.8.1). Catalysed by ethanolaminephosphotransferase: 107656545, selenoi; choline/ethanolamine phosphotransferase: 107665002, cept1b, cept1a.
* sn-Glycerol 3-phosphate <=> Glycerone phosphate. sn-Glycerol 3-phosphate + NAD+ <=> Glycerone phosphate + NADH + H+ (R00842, EC 1.1.1.8). Catalysed by glycerol-3-phosphate dehydrogenase (NAD+): gpd1l (107666803), 107668285, 107691309, 107694423, 107696907, gpd1b (107698578), 107701894.
* sn-Glycerol 3-phosphate <=> Glycerol. ATP + Glycerol <=> ADP + sn-Glycerol 3-phosphate (R00847, EC 2.7.1.30). Catalysed by glycerol kinase: 107667651, 107700103.
* sn-Glycerol 3-phosphate <=> Glycerone phosphate. sn-Glycerol 3-phosphate + FAD <=> Glycerone phosphate + FADH2 (R00848, EC 1.1.5.3). Catalysed by glycerol-3-phosphate dehydrogenase: 107660071, 107688873.
* Acylglycerone phosphate <=> O-Alkylglycerone phosphate. Acylglycerone phosphate + Long-chain alcohol <=> O-Alkylglycerone phosphate + Long-chain acid anion (R04311, EC 2.5.1.26). Catalysed by alkyldihydroxyacetonephosphate synthase: 107657345, 107671268.
* 1-Alkyl-2-acetyl-sn-glycerol <=> 2-Acetyl-1-alkyl-sn-glycero-3-phosphocholine. CDP-choline + 1-Alkyl-2-acetyl-sn-glycerol <=> CMP + 2-Acetyl-1-alkyl-sn-glycero-3-phosphocholine (R04321, EC 2.7.8.2). Catalysed by diacylglycerol cholinephosphotransferase: chpt1, 107695881; choline/ethanolamine phosphotransferase: 107665002, cept1b, cept1a.
* 2-Acetyl-1-alkyl-sn-glycero-3-phosphocholine <=> 1-Organyl-2-lyso-sn-glycero-3-phosphocholine. Acetyl-CoA + 1-Organyl-2-lyso-sn-glycero-3-phosphocholine <=> CoA + 2-Acetyl-1-alkyl-sn-glycero-3-phosphocholine (R03437, EC 2.3.1.67). Catalysed by lysophosphatidylcholine acyltransferase / lyso-PAF acetyltransferase: 107657092, 107663803, 107691501, lpcat1 (107694330), 107696694, 107701802; lysophospholipid acyltransferase: lpcat4 (107698138).
* 1-Organyl-2-lyso-sn-glycero-3-phosphocholine <=> 1-Radyl-2-acyl-sn-glycero-3-phosphocholine. Acyl-CoA + 1-Organyl-2-lyso-sn-glycero-3-phosphocholine <=> CoA + 1-Radyl-2-acyl-sn-glycero-3-phosphocholine (R03438, EC 2.3.1.23). Catalysed by lysophosphatidylcholine acyltransferase / lyso-PAF acetyltransferase: 107657092, 107663803, 107691501, lpcat1, 107696694, 107701802.
* 1-Organyl-2-lyso-sn-glycero-3-phosphocholine <=> 1-Radyl-2-acyl-sn-glycero-3-phosphocholine. 1-Radyl-2-acyl-sn-glycero-3-phosphocholine + H2O <=> 1-Organyl-2-lyso-sn-glycero-3-phosphocholine + Carboxylate (R07387, EC 3.1.1.4). Catalysed by secretory phospholipase A2: pla2g12b, pla2g3, 107665940, 107672398, 107674667, 107687982, 107687988, pla2g12a, 107694032, 107702679, 107703140, 107703141, 107703142, 107703381, 107704109; phospholipase B1, membrane-associated: 107654820, plb1; cytosolic phospholipase A2: 107654280, pla2g4c, 107677770, 107689769, 107689812, 107693742, 107696149, 107698318, 107701849, 107701850, 107701851, 107701853; calcium-independent phospholipase A2: 107667889, 107704553; HRAS-like suppressor 3: 107676524, 107680588, 107680652, 107694489, 107703067.
* 2-Acetyl-1-alkyl-sn-glycero-3-phosphocholine <=> 1-Organyl-2-lyso-sn-glycero-3-phosphocholine. 2-Acetyl-1-alkyl-sn-glycero-3-phosphocholine + H2O <=> 1-Organyl-2-lyso-sn-glycero-3-phosphocholine + Acetate (R04452, EC 3.1.1.47). Catalysed by platelet-activating factor acetylhydrolase: pla2g7 (107696191), 107698350; platelet-activating factor acetylhydrolase IB subunit alpha: 107664934, 107675196, 107690414, 107697343; platelet-activating factor acetylhydrolase IB subunit beta/gamma: 107661198, 107663423, 107671211, 107696795, 107700190.
* 1,2-Diacyl-sn-glycerol <=> Phosphatidate. ATP + 1,2-Diacyl-sn-glycerol <=> ADP + Phosphatidate (R02240, EC 2.7.1.107). Catalysed by diacylglycerol kinase (ATP): 107653341, 107656176, 107656386, 107658284, dgki (107658929), dgkh (107661317), 107663995, 107668950, dgke (107669537), dgkzb (107670214), 107670897, 107671885, 107672245, 107673269, 107677386, 107683423, 107689597, 107691954, 107701198, 107701752, 107703288, 107704693.
* N-Acetyl-D-glucosamine 6-phosphate <=> D-Glucosamine 6-phosphate. N-Acetyl-D-glucosamine 6-phosphate + H2O <=> D-Glucosamine 6-phosphate + Acetate (R02059, EC 3.5.1.25). Catalysed by N-acetylglucosamine-6-phosphate deacetylase: 107653464, amdhd2 (107661858).
* cis-4-Hydroxy-D-proline <=> 1-Pyrroline-4-hydroxy-2-carboxylate. cis-4-Hydroxy-D-proline + Oxygen <=> 1-Pyrroline-4-hydroxy-2-carboxylate + Hydrogen peroxide (R04221, EC 1.4.3.3). Catalysed by D-amino-acid oxidase: 107654625, 107696048.
* 3-(Methylthio)propanoate <=> 1,2-Dihydroxy-5-(methylthio)pent-1-en-3-one. 1,2-Dihydroxy-5-(methylthio)pent-1-en-3-one + Oxygen <=> 3-(Methylthio)propanoate + Formate + CO (R07363, EC 1.13.11.53). Catalysed by 1,2-dihydroxy-3-keto-5-methylthiopentene dioxygenase: adi1.
* Ethylene oxide <=> Ethylene glycol. Ethylene oxide + H2O <=> Ethylene glycol (R05842, EC 3.3.2.10). Catalysed by soluble epoxide hydrolase / lipid-phosphate phosphatase: 107653762, 107692411.
* Phytic acid <=> 1-Diphosinositol pentakisphosphate. ATP + Phytic acid <=> ADP + 1-Diphosinositol pentakisphosphate (R05799, EC 2.7.4.24). Catalysed by inositol-hexakisphosphate/diphosphoinositol-pentakisphosphate 1-kinase: ppip5k2 (107665467), 107665739, 107666272, 107670030, 107695346, 107701280.
* 1-Diphosinositol pentakisphosphate <=> 1D-myo-Inositol 1,5-bis(diphosphate) 2,3,4,6-tetrakisphosphate. ATP + 1-Diphosinositol pentakisphosphate <=> ADP + 1D-myo-Inositol 1,5-bis(diphosphate) 2,3,4,6-tetrakisphosphate (R10548, EC 2.7.4.21). Catalysed by inositol-hexakisphosphate 5-kinase: 107657877, 107662926, 107666997, 107667389, ip6k1 (107667830), ip6k2b (107673575).
* Phytic acid <=> 5-PP-InsP5. ATP + Phytic acid <=> ADP + 5-PP-InsP5 (R09087, EC 2.7.4.21). Catalysed by inositol-hexakisphosphate 5-kinase: 107657877, 107662926, 107666997, 107667389, ip6k1, ip6k2b.
* 5-PP-InsP5 <=> 1D-myo-Inositol 1,5-bis(diphosphate) 2,3,4,6-tetrakisphosphate. ATP + 5-PP-InsP5 <=> ADP + 1D-myo-Inositol 1,5-bis(diphosphate) 2,3,4,6-tetrakisphosphate (R08964, EC 2.7.4.24). Catalysed by inositol-hexakisphosphate/diphosphoinositol-pentakisphosphate 1-kinase: ppip5k2, 107665739, 107666272, 107670030, 107695346, 107701280.
* Calcidiol <=> Secalciferol. Calcidiol + 2 Reduced adrenal ferredoxin + 2 H+ + Oxygen <=> Secalciferol + 2 Oxidized adrenal ferredoxin + H2O (R09516, EC 1.14.15.16). Catalysed by vitamin D3 24-hydroxylase: 107666154, 107696435.
* Calcitriol <=> Calcitetrol. Calcitriol + 2 Reduced adrenal ferredoxin + 2 H+ + Oxygen <=> Calcitetrol + 2 Oxidized adrenal ferredoxin + H2O (R09515, EC 1.14.15.16). Catalysed by vitamin D3 24-hydroxylase: 107666154, 107696435.
* 1-Acylglycerol <=> 1-Acyl-sn-glycerol 3-phosphate. ATP + 1-Acylglycerol <=> ADP + 1-Acyl-sn-glycerol 3-phosphate (R02757, EC 2.7.1.94). Catalysed by acylglycerol kinase: 107672175, agk (107686316).
* 1-Acylglycerol <=> 1,2-Diacyl-sn-glycerol. Acyl-CoA + 1-Acylglycerol <=> CoA + 1,2-Diacyl-sn-glycerol (R03755, EC 2.3.1.22). Catalysed by 2-acylglycerol O-acyltransferase 2: mogat3a (107681651), 107686211, 107691703.
* 1-Acylglycerol <=> 1,2-Diacyl-sn-glycerol. 2,3-Dehydroacyl-CoA + 1-Acylglycerol <=> CoA + 1,2-Diacyl-sn-glycerol (R03756, EC 2.3.1.22). Catalysed by 2-acylglycerol O-acyltransferase 2: mogat3a, 107686211, 107691703.
* Lactosylceramide <=> Globotriaosylceramide. H2O + Globotriaosylceramide <=> D-Galactose + Lactosylceramide (R05961, EC 3.2.1.22). Catalysed by alpha-galactosidase: gla.
* Globotriaosylceramide <=> Globoside. H2O + Globoside <=> N-Acetyl-D-galactosamine + Globotriaosylceramide (R05963, EC 3.2.1.52). Catalysed by hexosaminidase: 107655935, hexa, 107700931.
* Galactosylgloboside <=> Monosialylgalactosylgloboside. CMP-N-acetylneuraminate + Galactosylgloboside <=> CMP + Monosialylgalactosylgloboside (R05967, EC 2.4.3.2). Catalysed by beta-galactoside alpha-2,3-sialyltransferase (sialyltransferase 4A): 107679040; beta-galactoside alpha-2,3-sialyltransferase (sialyltransferase 4B): 107672232, 107686287.
* Monosialylgalactosylgloboside <=> V3(NeuAc)2-Gb5Cer. Monosialylgalactosylgloboside + CMP-N-acetylneuraminate <=> V3(NeuAc)2-Gb5Cer + CMP (R13175, EC 2.4.3.8). Catalysed by alpha-N-acetylneuraminate alpha-2,8-sialyltransferase (sialyltransferase 8A): st8sia1.
* GM3 <=> GM2. UDP-N-acetyl-D-galactosamine + GM3 <=> UDP + GM2 (R05939, EC 2.4.1.92). Catalysed by (N-Acetylneuraminyl)-galactosylglucosylceramide N-acetylgalactosaminyltransferase: 107667298, b4galnt2.1 (107667748), 107673615, 107681939, 107695798.
* GM2 <=> GM1. UDP-D-galactose + GM2 <=> UDP + GM1 (R05941, EC 2.4.1.62). Catalysed by ganglioside galactosyltransferase: b3galt4 (107667941).
* GM1 <=> GD1a. CMP-N-acetylneuraminate + GM1 <=> CMP + GD1a (R05942, EC 2.4.3.2). Catalysed by beta-galactoside alpha-2,3-sialyltransferase (sialyltransferase 4A): 107679040; beta-galactoside alpha-2,3-sialyltransferase (sialyltransferase 4B): 107672232, 107686287.
* GD1a <=> GT1a. CMP-N-acetylneuraminate + GD1a <=> CMP + GT1a (R05943, EC 2.4.3.-). Catalysed by alpha-N-acetyl-neuraminate alpha-2,8-sialyltransferase (sialyltransferase 8E): st8sia5, 107675696.
* GM2 <=> GM1. GM1 + H2O <=> GM2 + D-Galactose (R06010, EC 3.2.1.23). Catalysed by beta-galactosidase: glb1.
* GM3 <=> GM2. GM2 + H2O <=> GM3 + N-Acetyl-D-galactosamine (R06004, EC 3.2.1.52). Catalysed by hexosaminidase: 107655935, hexa, 107700931.
* GD3 <=> GD2. UDP-N-acetyl-D-galactosamine + GD3 <=> UDP + GD2 (R05946, EC 2.4.1.92). Catalysed by (N-Acetylneuraminyl)-galactosylglucosylceramide N-acetylgalactosaminyltransferase: 107667298, b4galnt2.1, 107673615, 107681939, 107695798.
* GD2 <=> GD1b. UDP-D-galactose + GD2 <=> UDP + GD1b (R05948, EC 2.4.1.62). Catalysed by ganglioside galactosyltransferase: b3galt4.
* GD1b <=> GT1b. CMP-N-acetylneuraminate + GD1b <=> CMP + GT1b (R05949, EC 2.4.3.2). Catalysed by beta-galactoside alpha-2,3-sialyltransferase (sialyltransferase 4A): 107679040; beta-galactoside alpha-2,3-sialyltransferase (sialyltransferase 4B): 107672232, 107686287.
* GT1b <=> GQ1b. CMP-N-acetylneuraminate + GT1b <=> CMP + GQ1b (R05950, EC 2.4.99.-). Catalysed by alpha-N-acetyl-neuraminate alpha-2,8-sialyltransferase (sialyltransferase 8E): st8sia5, 107675696.
* GT3 <=> GT2. UDP-N-acetyl-D-galactosamine + GT3 <=> UDP + GT2 (R05952, EC 2.4.1.92). Catalysed by (N-Acetylneuraminyl)-galactosylglucosylceramide N-acetylgalactosaminyltransferase: 107667298, b4galnt2.1, 107673615, 107681939, 107695798.
* GT2 <=> GT1c. UDP-D-galactose + GT2 <=> UDP + GT1c (R05953, EC 2.4.1.62). Catalysed by ganglioside galactosyltransferase: b3galt4.
* Choline phosphate <=> Choline. Choline phosphate + H2O <=> Choline + Orthophosphate (R06871, EC 3.1.3.75). Catalysed by phosphoethanolamine/phosphocholine phosphatase: phospho1 (107661127), 107689057.
* Phosphatidylethanolamine <=> Phosphatidate. Phosphatidylethanolamine + H2O <=> Ethanolamine + Phosphatidate (R02051, EC 3.1.4.4). Catalysed by phospholipase D1/2: 107661209, 107663402, 107663701, 107680234, 107681321, 107685440, 107688495; phospholipase D3/4: 107670592, pld4, 107692499.
* Phosphatidylethanolamine <=> Phosphatidylserine. Phosphatidylethanolamine + L-Serine <=> Phosphatidylserine + Ethanolamine (R07376, EC 2.7.8.29). Catalysed by phosphatidylserine synthase 2: ptdss2 (107673288), 107680136.
* CDP-diacylglycerol <=> Phosphatidylglycerophosphate. CDP-diacylglycerol + sn-Glycerol 3-phosphate <=> CMP + Phosphatidylglycerophosphate (R01801, EC 2.7.8.5). Catalysed by CDP-diacylglycerol---glycerol-3-phosphate 3-phosphatidyltransferase: 107684081, pgs1 (107690911).
* CDP-diacylglycerol + Phosphatidylglycerol <=> Cardiolipin. Phosphatidylglycerol + CDP-diacylglycerol <=> Cardiolipin + CMP (R02030, EC 2.7.8.41). Catalysed by cardiolipin synthase (CMP-forming): 107663140, 107678734.
* D-Glucose 6-phosphate <=> D-Glucose. ATP + D-Glucose <=> ADP + D-Glucose 6-phosphate (R00299, EC 2.7.1.1, 2.7.1.2). Catalysed by hexokinase: 107654226, hk1, hk2, 107676583, 107676584; glucokinase: 107657322, 107703174.
* D-Glucose 6-phosphate <=> D-Glucose. D-Glucose 6-phosphate + H2O <=> D-Glucose + Orthophosphate (R00303, EC 3.1.3.9). Catalysed by glucose-6-phosphatase: 107653953, 107654044, 107658515, g6pc3, g6pc1a.1, g6pc1a.2.
* D-Glucose 6-phosphate <=> D-Fructose 6-phosphate (R00771, EC 5.3.1.9). Catalysed by glucose-6-phosphate isomerase: gpib, 107679975, 107695913.
* D-Glucose 6-phosphate <=> 1D-myo-Inositol 3-phosphate (R07324, EC 5.5.1.4). Catalysed by myo-inositol-1-phosphate synthase: 107671814, 107696502.
* D-Ornithine <=> 5-Amino-2-oxopentanoic acid. D-Ornithine + H2O + Oxygen <=> 5-Amino-2-oxopentanoic acid + Ammonia + Hydrogen peroxide (R02457, EC 1.4.3.3). Catalysed by D-amino-acid oxidase: 107654625, 107696048.
* Lactosylceramide <=> Glucosylceramide. Lactosylceramide + H2O <=> Glucosylceramide + D-Galactose (R03355, EC 3.2.1.23). Catalysed by beta-galactosidase: glb1.
* Lactosylceramide <=> GA2. UDP-N-acetyl-D-galactosamine + Lactosylceramide <=> UDP + GA2 (R05938, EC 2.4.1.92). Catalysed by (N-Acetylneuraminyl)-galactosylglucosylceramide N-acetylgalactosaminyltransferase: 107667298, b4galnt2.1, 107673615, 107681939, 107695798.
* GA2 <=> Asialo-GM1. UDP-D-galactose + GA2 <=> UDP + Asialo-GM1 (R05956, EC 2.4.1.62). Catalysed by ganglioside galactosyltransferase: b3galt4.
* Asialo-GM1 <=> GM1b. CMP-N-acetylneuraminate + Asialo-GM1 <=> CMP + GM1b (R05957, EC 2.4.3.2). Catalysed by beta-galactoside alpha-2,3-sialyltransferase (sialyltransferase 4A): 107679040; beta-galactoside alpha-2,3-sialyltransferase (sialyltransferase 4B): 107672232, 107686287.
* GM1b <=> GD1c. CMP-N-acetylneuraminate + GM1b <=> CMP + GD1c (R05958). Catalysed by alpha-N-acetyl-neuraminate alpha-2,8-sialyltransferase (sialyltransferase 8E): st8sia5, 107675696.
* Lactosylceramide <=> Lactosylceramide sulfate. 3'-Phosphoadenylyl sulfate + Lactosylceramide <=> Adenosine 3',5'-bisphosphate + Lactosylceramide sulfate (R12960, EC 2.8.2.11). Catalysed by galactosylceramide sulfotransferase: 107653284, 107653765, 107668734, 107677333, 107692021, 107696343.
* Lactosylceramide sulfate <=> Gangliotriaosylceramide-II3 sulfate. UDP-N-acetyl-D-galactosamine + Lactosylceramide sulfate <=> UDP + Gangliotriaosylceramide-II3 sulfate (R12962, EC 2.4.1.92). Catalysed by (N-Acetylneuraminyl)-galactosylglucosylceramide N-acetylgalactosaminyltransferase: 107667298, b4galnt2.1, 107673615, 107681939, 107695798.
* Lactosylceramide sulfate <=> Gangliotriaosylceramide-II3 sulfate. Gangliotriaosylceramide-II3 sulfate + H2O <=> Lactosylceramide sulfate + N-Acetyl-D-galactosamine (R12963, EC 3.2.1.52). Catalysed by hexosaminidase: 107655935, hexa, 107700931.
* Lactosylceramide <=> Lactosylceramide sulfate. Lactosylceramide sulfate + H2O <=> Lactosylceramide + Sulfate (R12961, EC 3.1.6.8). Catalysed by arylsulfatase A: arsa.
* Glutathione <=> Cys-Gly. Glutathione + H2O <=> Cys-Gly + L-Glutamate (R00494, EC 3.4.19.13). Catalysed by gamma-glutamyltranspeptidase / glutathione hydrolase: 107668417, 107669686, 107681456, 107700059; gamma-glutamyltranspeptidase / glutathione hydrolase / leukotriene-C4 hydrolase: 107658554, ggt5b (107658589), 107689083, ggt1b (107689091), ggt1a (107703144), ggt5a (107703163).
* Cys-Gly <=> Glycine + L-Cysteine. Cys-Gly + H2O <=> L-Cysteine + Glycine (R00899, EC 3.4.11.1, 3.4.11.2). Catalysed by leucyl aminopeptidase: 107657328, 107703177; aminopeptidase N: 107654135, 107662300, 107674741, anpepa (107674744), anpeplb (107694949), 107701715, 107701880; cytosol aminopeptidase: 107656223, 107702362.
* Glutathione <=> (5-L-Glutamyl)-L-amino acid. Glutathione + L-Amino acid <=> Cys-Gly + (5-L-Glutamyl)-L-amino acid (R01262, EC 2.3.2.2). Catalysed by gamma-glutamyltranspeptidase / glutathione hydrolase: 107668417, 107669686, 107681456, 107700059; gamma-glutamyltranspeptidase / glutathione hydrolase / leukotriene-C4 hydrolase: 107658554, ggt5b, 107689083, ggt1b, ggt1a, ggt5a.
* (5-L-Glutamyl)-L-amino acid <=> 5-Oxoproline. (5-L-Glutamyl)-L-amino acid <=> 5-Oxoproline + L-Amino acid (R03749, EC 4.3.2.9). Catalysed by gamma-glutamylcyclotransferase: ggcta, 107659081, ggctb.
* Glutathione <=> R-S-Glutathione. RX + Glutathione <=> Halide + R-S-Glutathione (R03522, EC 2.5.1.18). Catalysed by glutathione S-transferase: 107653205, 107655421, 107655601, gstt1b (107661340), 107666511, 107666561, 107667312, 107667523, 107667953, 107668037, 107676517, 107679158, 107679185, 107679206, 107680678, 107683606, 107683607, 107689282, 107691015, mgst1.2 (107694246), mgst1.1 (107694287), gstr (107694386), 107697123, 107699118, 107701971; glutathione S-transferase kappa 1: 107672055, 107672119, 107682987, 107704859, 107704924; glutathione S-transferase P: 107676164, 107676166, 107678620; glutathione transferase: 107701769, lancl1 (107702553).

The pathway described above: Metabolic pathways - Sinocyclocheilus anshuiensis
KEGG pathway sanh01100
